D-Glutamine and D-glutamate metabolism in Buchnera aphidicola str. G002 (Myzus persicae)
Subsystem of KBase model GCF_000521565.1, a genome-scale metabolic model of Buchnera aphidicola str. G002 (Myzus persicae). It holds 3 reactions and 2 genes.
The model file names no subsystems; reactions are grouped by the subsystem or pathway that their identifiers have in BiGG, VMH, KEGG or MetaCyc, so a group may be only a fragment of its pathway.

- L-Glutamate ⇌ D-Glutamate in the cytosol. glutamate racemase (EC 5.1.1.3), encoded by BUMPG002_RS02825.
- ATP + D-Glutamate + UDP-N-acetylmuramoyl-L-alanine → ADP + Phosphate + H+ + UDP-N-acetylmuramoyl-L-alanyl-D-glutamate in the cytosol. UDP-N-acetylmuramoyl-L-alanine:D-glutamate ligase(ADP-forming) (EC 6.3.2.9), encoded by BUMPG002_RS01100.
- ATP + L-Alanine + UDP-MurNAc → ADP + Phosphate + H+ + UDP-N-acetylmuramoyl-L-alanine in the cytosol. UDP-N-acetylmuramate:L-alanine ligase (ADP-forming) (EC 6.3.2.8), no gene assigned.

Genes: BUMPG002_RS01100, BUMPG002_RS02825